# Cardiolipin Biosynthesis CL(16:0/a-17:0/18:0/i-20:0) (SMP0639187)

Organism: Rattus norvegicus
Category: Metabolite Pathway / Metabolic
Propagated by homology from SMP0208330

## Description
Cardiolipin (CL) is an important component of the inner mitochondrial membrane where it constitutes about 20% of the total lipid composition. It is essential for the optimal function of numerous enzymes that are involved in mitochondrial energy metabolism (Wikipedia). Cardiolipin biosynthesis occurs mainly in the mitochondria, but there also exists an alternative synthesis route for CDP-diacylglycerol that takes place in the endoplasmic reticulum. This second route may supplement this pathway. All membrane-localized enzymes are coloured dark green in the image. First, dihydroxyacetone phosphate (or glycerone phosphate) from glycolysis is used by the cytosolic enzyme glycerol-3-phosphate dehydrogenase [NAD(+)] to synthesize sn-glycerol 3-phosphate. Second, the mitochondrial outer membrane enzyme glycerol-3-phosphate acyltransferase esterifies an acyl-group to the sn-1 position of sn-glycerol 3-phosphate to form 1-acyl-sn-glycerol 3-phosphate (lysophosphatidic acid or LPA). Third, the enzyme 1-acyl-sn-glycerol-3-phosphate acyltransferase converts LPA into phosphatidic acid (PA or 1,2-diacyl-sn-glycerol 3-phosphate) by esterifying an acyl-group to the sn-2 position of the glycerol backbone. PA is then transferred to the inner mitochondrial membrane to continue cardiolipin synthesis. Fourth, magnesium-dependent phosphatidate cytidylyltransferase catalyzes the conversion of PA into CDP-diacylglycerol. Fifth, CDP-diacylglycerol--glycerol-3-phosphate 3-phosphatidyltransferase synthesizes phosphatidylglycerophosphate (PGP). Sixth, phosphatidylglycerophosphatase and protein-tyrosine phosphatase dephosphorylates PGP to form phosphatidylglycerol (PG). Last, cardiolipin synthase catalyzes the synthesis of cardiolipin by transferring a phosphatidyl group from a second CDP-diacylglycerol to PG. It requires a divalent metal cation cofactor.

## References
PMID 15057822, PMID 22673903, PMID 15489334, PMID 15632090